Lysine biosynthesis - Clostridioides difficile R20291
KEGG pathway cdl00300
Organism: Clostridioides difficile R20291 (Prokaryotes > Bacteria > Clostridia > Clostridioides)
Projected from a reference pathway through KEGG orthologs, so not all of it need apply to this organism.
Class: Metabolism > Amino acid metabolism

Lysine biosynthesis, succinyl-DAP pathway, aspartate => lysine (module M00016, complete in this genome)
(1) L-Aspartate => 4-Phospho-L-aspartate. ATP + L-Aspartate <=> ADP + 4-Phospho-L-aspartate (R00480, EC 2.7.2.4). Catalysed by aspartate kinase: dapG (CDR20291_1163), lysC (CDR20291_1961).
(2) 4-Phospho-L-aspartate => L-Aspartate 4-semialdehyde. L-Aspartate 4-semialdehyde + Orthophosphate + NADP+ <=> 4-Phospho-L-aspartate + NADPH + H+ (R02291, EC 1.2.1.11). Catalysed by aspartate-semialdehyde dehydrogenase: asd (CDR20291_3084).
(3) L-Aspartate 4-semialdehyde => (2S,4S)-4-Hydroxy-2,3,4,5-tetrahydrodipicolinate. L-Aspartate 4-semialdehyde + Pyruvate <=> (2S,4S)-4-Hydroxy-2,3,4,5-tetrahydrodipicolinate + H2O (R10147, EC 4.3.3.7). Catalysed by 4-hydroxy-tetrahydrodipicolinate synthase: dapA1 (CDR20291_3083), dapA2 (CDR20291_3085), CDR20291_3488.
(4) (2S,4S)-4-Hydroxy-2,3,4,5-tetrahydrodipicolinate => 2,3,4,5-Tetrahydrodipicolinate. 2,3,4,5-Tetrahydrodipicolinate + NAD+ + H2O <=> (2S,4S)-4-Hydroxy-2,3,4,5-tetrahydrodipicolinate + NADH + H+ (R04198, EC 1.17.1.8). Catalysed by 4-hydroxy-tetrahydrodipicolinate reductase: dapB1 (CDR20291_3086), dapB2 (CDR20291_3089). Alternatively: 2,3,4,5-Tetrahydrodipicolinate + NADP+ + H2O <=> (2S,4S)-4-Hydroxy-2,3,4,5-tetrahydrodipicolinate + NADPH + H+ (R04199, EC 1.17.1.8). Catalysed by 4-hydroxy-tetrahydrodipicolinate reductase: dapB1, dapB2.
(5) 2,3,4,5-Tetrahydrodipicolinate => N-Succinyl-2-L-amino-6-oxoheptanedioate. Succinyl-CoA + 2,3,4,5-Tetrahydrodipicolinate + H2O <=> CoA + N-Succinyl-2-L-amino-6-oxoheptanedioate (R04365, EC 2.3.1.117). Catalysed by 2,3,4,5-tetrahydropyridine-2,6-dicarboxylate N-succinyltransferase: dapD (CDR20291_3087).
(6) N-Succinyl-2-L-amino-6-oxoheptanedioate <=> N-Succinyl-LL-2,6-diaminoheptanedioate. N-Succinyl-LL-2,6-diaminoheptanedioate + 2-Oxoglutarate <=> N-Succinyl-2-L-amino-6-oxoheptanedioate + L-Glutamate (R04475, EC 2.6.1.17). Catalysed by acetylornithine/N-succinyldiaminopimelate aminotransferase: argM (CDR20291_1944).
(7) N-Succinyl-LL-2,6-diaminoheptanedioate => LL-2,6-Diaminoheptanedioate. N-Succinyl-LL-2,6-diaminoheptanedioate + H2O <=> Succinate + LL-2,6-Diaminoheptanedioate (R02734, EC 3.5.1.18). Catalysed by succinyl-diaminopimelate desuccinylase: CDR20291_0139, CDR20291_0294, CDR20291_1895.
(8) LL-2,6-Diaminoheptanedioate <=> meso-2,6-Diaminoheptanedioate (R02735, EC 5.1.1.7). Catalysed by diaminopimelate epimerase: dapF (CDR20291_2477).
(9) meso-2,6-Diaminoheptanedioate => L-Lysine. meso-2,6-Diaminoheptanedioate <=> L-Lysine + CO2 (R00451, EC 4.1.1.20). Catalysed by diaminopimelate decarboxylase: CDR20291_1703, lysA (CDR20291_1960).

Further reactions
2-Oxoadipate <=> L-2-Aminoadipate. L-2-Aminoadipate + 2-Oxoglutarate <=> 2-Oxoadipate + L-Glutamate (R01939, EC 2.6.1.39). Catalysed by 2-aminoadipate transaminase: CDR20291_2315, CDR20291_3524.
N6-Acetyl-LL-2,6-diaminoheptanedioate <=> LL-2,6-Diaminoheptanedioate. N6-Acetyl-LL-2,6-diaminoheptanedioate + H2O <=> Acetate + LL-2,6-Diaminoheptanedioate (R02733, EC 3.5.1.47). Catalysed by N-acetyldiaminopimelate deacetylase: CDR20291_3081.
meso-2,6-Diaminoheptanedioate => UDP-N-acetylmuramoyl-L-alanyl-gamma-D-glutamyl-meso-2,6-diaminopimelate. ATP + UDP-N-acetylmuramoyl-L-alanyl-D-glutamate + meso-2,6-Diaminoheptanedioate <=> ADP + Orthophosphate + UDP-N-acetylmuramoyl-L-alanyl-gamma-D-glutamyl-meso-2,6-diaminopimelate (R02788, EC 6.3.2.13). Catalysed by UDP-N-acetylmuramoyl-L-alanyl-D-glutamate--2,6-diaminopimelate ligase: murE (CDR20291_2552).
UDP-N-acetylmuramoyl-L-alanyl-gamma-D-glutamyl-meso-2,6-diaminopimelate => UDP-N-acetylmuramoyl-L-alanyl-D-glutamyl-6-carboxy-L-lysyl-D-alanyl-D-alanine. ATP + UDP-N-acetylmuramoyl-L-alanyl-gamma-D-glutamyl-meso-2,6-diaminopimelate + D-Alanyl-D-alanine <=> ADP + Orthophosphate + UDP-N-acetylmuramoyl-L-alanyl-D-glutamyl-6-carboxy-L-lysyl-D-alanyl-D-alanine (R04617, EC 6.3.2.10). Catalysed by UDP-N-acetylmuramoyl-tripeptide--D-alanyl-D-alanine ligase: murF (CDR20291_2543).
L-Homoserine <=> L-Aspartate 4-semialdehyde. L-Homoserine + NAD+ <=> L-Aspartate 4-semialdehyde + NADH + H+ (R01773, EC 1.1.1.3). Catalysed by homoserine dehydrogenase: hom1 (CDR20291_1003), hom2 (CDR20291_1477).
L-Homoserine <=> L-Aspartate 4-semialdehyde. L-Homoserine + NADP+ <=> L-Aspartate 4-semialdehyde + NADPH + H+ (R01775, EC 1.1.1.3). Catalysed by homoserine dehydrogenase: hom1, hom2.

Compounds on the reference map, across all species
Acetyl-CoA; 2-Oxoglutarate; L-Lysine; L-Aspartate; L-Homoserine; 2-Oxoadipate; L-Aspartate 4-semialdehyde; N6-(L-1,3-Dicarboxypropyl)-L-lysine; LL-2,6-Diaminoheptanedioate; meso-2,6-Diaminoheptanedioate; L-2-Aminoadipate; (R)-2-Hydroxybutane-1,2,4-tricarboxylate; 4-Phospho-L-aspartate; L-2-Amino-6-oxoheptanedioate; 2,3,4,5-Tetrahydrodipicolinate; (Z)-But-1-ene-1,2,4-tricarboxylate; L-2-Aminoadipate 6-semialdehyde; N6-Acetyl-LL-2,6-diaminoheptanedioate; N-Succinyl-LL-2,6-diaminoheptanedioate; N-Succinyl-2-L-amino-6-oxoheptanedioate; UDP-N-acetylmuramoyl-L-alanyl-gamma-D-glutamyl-meso-2,6-diaminopimelate; UDP-N-acetylmuramoyl-L-alanyl-D-glutamyl-6-carboxy-L-lysyl-D-alanyl-D-alanine; alpha-Aminoadipoyl-S-acyl enzyme; N-Acetyl-L-2-amino-6-oxopimelate; L-2-Aminoadipate adenylate; Homoisocitrate; L-Pyrrolysine; LysW-gamma-L-alpha-aminoadipate; LysW-gamma-L-alpha-aminoadipyl 6-phosphate; LysW-gamma-L-alpha-aminoadipate 6-semialdehyde; LysW-gamma-L-lysine; (2S,4S)-4-Hydroxy-2,3,4,5-tetrahydrodipicolinate; (2R,3R)-3-Methylornithine; (2R,3R)-3-Methylornithinyl-N6-lysine; (2R,3R)-3-Methylglutamyl-5-semialdehyde-N6-lysine

Modules complete in this genome
Lysine biosynthesis, succinyl-DAP pathway, aspartate => lysine (M00016)

Related pathways
Glycolysis / Gluconeogenesis; Citrate cycle (TCA cycle); Alanine, aspartate and glutamate metabolism; Glycine, serine and threonine metabolism; Lysine degradation; Peptidoglycan biosynthesis; Pyruvate metabolism
